One subsystem of AGORA 1.03 Streptococcus cristatus ATCC 51100, a genome-scale metabolic model of Streptococcus cristatus ATCC 51100: 3 reactions and 2 genes.

1. NADH peroxidase
   Hydrogen peroxide + proton + Nicotinamide adenine dinucleotide - reduced <-> 2 Water + Nicotinamide adenine dinucleotide  (cytosol)
   Genes: g.3631.peg.74 or g.3631.peg.74

2. Carboxylic Acid Dissociation
   carbon dioxide + Water <-> proton + Bicarbonate  (cytosol)
   Genes: g.3631.peg.1285

3. Inorganic Triphosphatase, EC 3.6.1.25
   Water + triphosphate(5-) -> proton + hydrogenphosphate + Diphosphate  (cytosol)

Subsystem: Miscellaneous